Arachidonic acid metabolism in Ralstonia pickettii (strain 12J)
Subsystem of Path2Models BMID000000141919, a genome-scale metabolic model of Ralstonia pickettii (strain 12J). It holds 3 reactions and 6 genes.
The model assigns no subsystems; reactions are grouped by the KEGG pathway of their KEGG reaction, so a group may be only a fragment of its pathway. Arrows are two-way because the pipeline did not curate directions.

reaction | equation | compartment | EC | gene rule | PMID
Glutathione: 15-HPETE oxidoreductase | 15(S)-HPETE(1-) + 2 glutathione <-> glutathione disulfide(2-) + H2O + 15(S)-HETE(1-) | intracellular | 1.11.1.9 | Rpic_0162 or Rpic_2910 | -
Glutathione: 5-HPETE oxidoreductase | 2 glutathione + 5(S)-HPTE <-> glutathione disulfide(2-) + H2O + 5-hydroxy-6E,8Z,11Z,14Z-icosatetraenoate | intracellular | 1.11.1.9 | Rpic_0162 or Rpic_2910 | -
(5-Glutamyl)-peptide:amino-acid 5-glutamyltransferase | H(+) + an L-amino acid + leukotriene C4 <-> 5-L-glutamyl amino acid + leukotriene D4 | intracellular | 2.3.2.2 | Rpic_2766 or Rpic_4299 or MetaCyc_GH94_2805_MONOMER or MetaCyc_GH94_4357_MONOMER | -

Genes: Rpic_0162, Rpic_2910, Rpic_2766, Rpic_4299, MetaCyc_GH94_2805_MONOMER, MetaCyc_GH94_4357_MONOMER